Exchange/demand reactions in Homo sapiens (part 2 of 5)
Subsystem of ecModel_batch (SysBioChalmers/EnzymeConstrained_humanModels), a genome-scale metabolic model of Homo sapiens. It holds 1320 reactions and 9 genes.

256. EX_gudca3s(e) (EX_gudca3s[e])
   Glycoursodeoxycholic acid 3-sulfate [extracellular] -> Glycoursodeoxycholic acid 3-sulfate [boundary]

257. DM_hyochol(c) (DM_hyochol[c])
   Hyocholic acid; gamma-Muricholate [cytosol] -> Hyocholic acid; gamma-Muricholate [boundary] Closed in the default model.

258. EX_hyochol(e) (reversible) (EX_hyochol[e]_REV)
   Hyocholic acid; gamma-Muricholate [boundary] -> Hyocholic acid; gamma-Muricholate [extracellular]

259. EX_hyochol(e) (EX_hyochol[e])
   Hyocholic acid; gamma-Muricholate [extracellular] -> Hyocholic acid; gamma-Muricholate [boundary]

260. DM_icdchol(c) (DM_icdchol[c])
   Isochenodeoxycholic acid; 3beta,7alpha-Dihydroxy-5beta-cholanic acid [cytosol] -> Isochenodeoxycholic acid; 3beta,7alpha-Dihydroxy-5beta-cholanic acid [boundary] Closed in the default model.

261. EX_icdchol(e) (reversible) (EX_icdchol[e]_REV)
   Isochenodeoxycholic acid; 3beta,7alpha-Dihydroxy-5beta-cholanic acid [boundary] -> Isochenodeoxycholic acid; 3beta,7alpha-Dihydroxy-5beta-cholanic acid [extracellular]

262. EX_icdchol(e) (EX_icdchol[e])
   Isochenodeoxycholic acid; 3beta,7alpha-Dihydroxy-5beta-cholanic acid [extracellular] -> Isochenodeoxycholic acid; 3beta,7alpha-Dihydroxy-5beta-cholanic acid [boundary]

263. DM_isochol(c) (DM_isochol[c])
   Isochenodeoxycholic acid; 3beta,7alpha,12alpha-Trihydroxy-5beta-cholanic acid [cytosol] -> Isochenodeoxycholic acid; 3beta,7alpha,12alpha-Trihydroxy-5beta-cholanic acid [boundary] Closed in the default model.

264. EX_isochol(e) (reversible) (EX_isochol[e]_REV)
   Isochenodeoxycholic acid; 3beta,7alpha,12alpha-Trihydroxy-5beta-cholanic acid [boundary] -> Isochenodeoxycholic acid; 3beta,7alpha,12alpha-Trihydroxy-5beta-cholanic acid [extracellular]

265. EX_isochol(e) (EX_isochol[e])
   Isochenodeoxycholic acid; 3beta,7alpha,12alpha-Trihydroxy-5beta-cholanic acid [extracellular] -> Isochenodeoxycholic acid; 3beta,7alpha,12alpha-Trihydroxy-5beta-cholanic acid [boundary]

266. DM_lca3s(c) (DM_lca3s[c])
   Lithocholic acid 3-sulfate [cytosol] -> Lithocholic acid 3-sulfate [boundary] Closed in the default model.

267. EX_lca3s(e) (reversible) (EX_lca3s[e]_REV)
   Lithocholic acid 3-sulfate [boundary] -> Lithocholic acid 3-sulfate [extracellular]

268. EX_lca3s(e) (EX_lca3s[e])
   Lithocholic acid 3-sulfate [extracellular] -> Lithocholic acid 3-sulfate [boundary]

269. DM_tca3s(c) (DM_tca3s[c])
   Taurocholic acid 3-sulfate [cytosol] -> Taurocholic acid 3-sulfate [boundary] Closed in the default model.

270. EX_tca3s(e) (reversible) (EX_tca3s[e]_REV)
   Taurocholic acid 3-sulfate [boundary] -> Taurocholic acid 3-sulfate [extracellular]

271. EX_tca3s(e) (EX_tca3s[e])
   Taurocholic acid 3-sulfate [extracellular] -> Taurocholic acid 3-sulfate [boundary]

272. DM_tcdca3s(c) (DM_tcdca3s[c])
   Taurochenodeoxycholic acid 3-sulfate [cytosol] -> Taurochenodeoxycholic acid 3-sulfate [boundary] Closed in the default model.

273. EX_tcdca3s(e) (reversible) (EX_tcdca3s[e]_REV)
   Taurochenodeoxycholic acid 3-sulfate [boundary] -> Taurochenodeoxycholic acid 3-sulfate [extracellular]

274. EX_tcdca3s(e) (EX_tcdca3s[e])
   Taurochenodeoxycholic acid 3-sulfate [extracellular] -> Taurochenodeoxycholic acid 3-sulfate [boundary]

275. DM_tdca3s(c) (DM_tdca3s[c])
   Taurodeoxycholic acid 3-sulfate [cytosol] -> Taurodeoxycholic acid 3-sulfate [boundary] Closed in the default model.

276. EX_tdca3s(e) (reversible) (EX_tdca3s[e]_REV)
   Taurodeoxycholic acid 3-sulfate [boundary] -> Taurodeoxycholic acid 3-sulfate [extracellular]

277. EX_tdca3s(e) (EX_tdca3s[e])
   Taurodeoxycholic acid 3-sulfate [extracellular] -> Taurodeoxycholic acid 3-sulfate [boundary]

278. DM_thyochol(c) (DM_thyochol[c])
   Taurohyocholic acid; N-(3alpha,6alpha,7alpha-Trihydroxy-5beta-cholan-24-oyl)taurine [cytosol] -> Taurohyocholic acid; N-(3alpha,6alpha,7alpha-Trihydroxy-5beta-cholan-24-oyl)taurine [boundary] Closed in the default model.

279. EX_thyochol(e) (reversible) (EX_thyochol[e]_REV)
   Taurohyocholic acid; N-(3alpha,6alpha,7alpha-Trihydroxy-5beta-cholan-24-oyl)taurine [boundary] -> Taurohyocholic acid; N-(3alpha,6alpha,7alpha-Trihydroxy-5beta-cholan-24-oyl)taurine [extracellular]

280. EX_thyochol(e) (EX_thyochol[e])
   Taurohyocholic acid; N-(3alpha,6alpha,7alpha-Trihydroxy-5beta-cholan-24-oyl)taurine [extracellular] -> Taurohyocholic acid; N-(3alpha,6alpha,7alpha-Trihydroxy-5beta-cholan-24-oyl)taurine [boundary]

281. DM_tudca3s(c) (DM_tudca3s[c])
   Tauroursodeoxycholic acid 3-sulfate [cytosol] -> Tauroursodeoxycholic acid 3-sulfate [boundary] Closed in the default model.

282. EX_tudca3s(e) (reversible) (EX_tudca3s[e]_REV)
   Tauroursodeoxycholic acid 3-sulfate [boundary] -> Tauroursodeoxycholic acid 3-sulfate [extracellular]

283. EX_tudca3s(e) (EX_tudca3s[e])
   Tauroursodeoxycholic acid 3-sulfate [extracellular] -> Tauroursodeoxycholic acid 3-sulfate [boundary]

284. DM_uchol(c) (DM_uchol[c])
   Ursocholic acid; 3alpha,7beta,12alpha-Trihydroxy-5beta-cholan-24-oic acid; 3alpha,7beta,12alpha-Trihydroxy-5beta-cholanic acid; 7beta-Hydroxyisocholic acid; 7-Epicholic acid [cytosol] -> Ursocholic acid; 3alpha,7beta,12alpha-Trihydroxy-5beta-cholan-24-oic acid; 3alpha,7beta,12alpha-Trihydroxy-5beta-cholanic acid; 7beta-Hydroxyisocholic acid; 7-Epicholic acid [boundary] Closed in the default model.

285. EX_uchol(e) (reversible) (EX_uchol[e]_REV)
   Ursocholic acid; 3alpha,7beta,12alpha-Trihydroxy-5beta-cholan-24-oic acid; 3alpha,7beta,12alpha-Trihydroxy-5beta-cholanic acid; 7beta-Hydroxyisocholic acid; 7-Epicholic acid [boundary] -> Ursocholic acid; 3alpha,7beta,12alpha-Trihydroxy-5beta-cholan-24-oic acid; 3alpha,7beta,12alpha-Trihydroxy-5beta-cholanic acid; 7beta-Hydroxyisocholic acid; 7-Epicholic acid [extracellular]

286. EX_uchol(e) (EX_uchol[e])
   Ursocholic acid; 3alpha,7beta,12alpha-Trihydroxy-5beta-cholan-24-oic acid; 3alpha,7beta,12alpha-Trihydroxy-5beta-cholanic acid; 7beta-Hydroxyisocholic acid; 7-Epicholic acid [extracellular] -> Ursocholic acid; 3alpha,7beta,12alpha-Trihydroxy-5beta-cholan-24-oic acid; 3alpha,7beta,12alpha-Trihydroxy-5beta-cholanic acid; 7beta-Hydroxyisocholic acid; 7-Epicholic acid [boundary]

287. DM_udca3s(c) (DM_udca3s[c])
   Ursodeoxycholic acid 3-sulfate [cytosol] -> Ursodeoxycholic acid 3-sulfate [boundary] Closed in the default model.

288. EX_udca3s(e) (reversible) (EX_udca3s[e]_REV)
   Ursodeoxycholic acid 3-sulfate [boundary] -> Ursodeoxycholic acid 3-sulfate [extracellular]

289. EX_udca3s(e) (EX_udca3s[e])
   Ursodeoxycholic acid 3-sulfate [extracellular] -> Ursodeoxycholic acid 3-sulfate [boundary]

290. Sink his L[c] (sink_his_L[c])
   histidine [cytosol] -> histidine [boundary] Closed in the default model.

291. (reversible) (HMR_9038_REV)
   histidine [boundary] -> histidine [extracellular]

292. HMR_9038
   histidine [extracellular] -> histidine [boundary]

293. Sink ile L[c] (sink_ile_L[c])
   isoleucine [cytosol] -> isoleucine [boundary] Closed in the default model.

294. (reversible) (HMR_9039_REV)
   isoleucine [boundary] -> isoleucine [extracellular]

295. HMR_9039
   isoleucine [extracellular] -> isoleucine [boundary]

296. Sink leu L[c] (sink_leu_L[c])
   leucine [cytosol] -> leucine [boundary] Closed in the default model.

297. (reversible) (HMR_9040_REV)
   leucine [boundary] -> leucine [extracellular]

298. HMR_9040
   leucine [extracellular] -> leucine [boundary]

299. Sink lys L[c] (sink_lys_L[c])
   lysine [cytosol] -> lysine [boundary] Closed in the default model.

300. (reversible) (HMR_9041_REV)
   lysine [boundary] -> lysine [extracellular]

301. HMR_9041
   lysine [extracellular] -> lysine [boundary]

302. Sink met L[c] (sink_met_L[c])
   methionine [cytosol] -> methionine [boundary] Closed in the default model.

303. (reversible) (HMR_9042_REV)
   methionine [boundary] -> methionine [extracellular]

304. HMR_9042
   methionine [extracellular] -> methionine [boundary]

305. Sink phe L[c] (sink_phe_L[c])
   phenylalanine [cytosol] -> phenylalanine [boundary] Closed in the default model.

306. (reversible) (HMR_9043_REV)
   phenylalanine [boundary] -> phenylalanine [extracellular]

307. HMR_9043
   phenylalanine [extracellular] -> phenylalanine [boundary]

308. Sink thr L[c] (sink_thr_L[c])
   threonine [cytosol] -> threonine [boundary] Closed in the default model.

309. (reversible) (HMR_9044_REV)
   threonine [boundary] -> threonine [extracellular]

310. HMR_9044
   threonine [extracellular] -> threonine [boundary]

311. Sink trp L[c] (sink_trp_L[c])
   tryptophan [cytosol] -> tryptophan [boundary] Closed in the default model.

312. (reversible) (HMR_9045_REV)
   tryptophan [boundary] -> tryptophan [extracellular]

313. HMR_9045
   tryptophan [extracellular] -> tryptophan [boundary]

314. Sink val L[c] (sink_val_L[c])
   valine [cytosol] -> valine [boundary] Closed in the default model.

315. (reversible) (HMR_9046_REV)
   valine [boundary] -> valine [extracellular]

316. HMR_9046
   valine [extracellular] -> valine [boundary]

317. Sink ala L[c] (sink_ala_L[c])
   alanine [cytosol] -> alanine [boundary] Closed in the default model.

318. (reversible) (HMR_9061_REV)
   alanine [boundary] -> alanine [extracellular]

319. HMR_9061
   alanine [extracellular] -> alanine [boundary]

320. Sink arg L[c] (sink_arg_L[c])
   arginine [cytosol] -> arginine [boundary] Closed in the default model.

321. (reversible) (HMR_9066_REV)
   arginine [boundary] -> arginine [extracellular]

322. HMR_9066
   arginine [extracellular] -> arginine [boundary]

323. Sink asn L[c] (sink_asn_L[c])
   asparagine [cytosol] -> asparagine [boundary] Closed in the default model.

324. (reversible) (HMR_9062_REV)
   asparagine [boundary] -> asparagine [extracellular]

325. HMR_9062
   asparagine [extracellular] -> asparagine [boundary]

326. Sink asp L[c] (sink_asp_L[c])
   aspartate [cytosol] -> aspartate [boundary] Closed in the default model.

327. (reversible) (HMR_9070_REV)
   aspartate [boundary] -> aspartate [extracellular]

328. HMR_9070
   aspartate [extracellular] -> aspartate [boundary]

329. Sink cys L[c] (sink_cys_L[c])
   cysteine [cytosol] -> cysteine [boundary] Closed in the default model.

330. (reversible) (HMR_9065_REV)
   cysteine [boundary] -> cysteine [extracellular]

331. HMR_9065
   cysteine [extracellular] -> cysteine [boundary]

332. Sink gln L[c] (sink_gln_L[c])
   glutamine [cytosol] -> glutamine [boundary] Closed in the default model.

333. (reversible) (HMR_9063_REV)
   glutamine [boundary] -> glutamine [extracellular]

334. HMR_9063
   glutamine [extracellular] -> glutamine [boundary]

335. Sink glu L[c] (sink_glu_L[c])
   glutamate [cytosol] -> glutamate [boundary] Closed in the default model.

336. (reversible) (HMR_9071_REV)
   glutamate [boundary] -> glutamate [extracellular]

337. HMR_9071
   glutamate [extracellular] -> glutamate [boundary]

338. Sink pro L[c] (sink_pro_L[c])
   proline [cytosol] -> proline [boundary] Closed in the default model.

339. (reversible) (HMR_9068_REV)
   proline [boundary] -> proline [extracellular]

340. HMR_9068
   proline [extracellular] -> proline [boundary]

341. Sink ser L[c] (sink_ser_L[c])
   serine [cytosol] -> serine [boundary] Closed in the default model.

342. (reversible) (HMR_9069_REV)
   serine [boundary] -> serine [extracellular]

343. HMR_9069
   serine [extracellular] -> serine [boundary]

344. Sink tyr L[c] (sink_tyr_L[c])
   tyrosine [cytosol] -> tyrosine [boundary] Closed in the default model.

345. (reversible) (HMR_9064_REV)
   tyrosine [boundary] -> tyrosine [extracellular]

346. HMR_9064
   tyrosine [extracellular] -> tyrosine [boundary]

347. Sink_gly[c] (sink_gly[c])
   glycine [cytosol] -> glycine [boundary] Closed in the default model.

348. (reversible) (HMR_9067_REV)
   glycine [boundary] -> glycine [extracellular]

349. HMR_9067
   glycine [extracellular] -> glycine [boundary]

350. DM_CE5026[c]
   5-S-glutathionyl-L-dopa [cytosol] -> 5-S-glutathionyl-L-dopa [boundary] Closed in the default model.

351. DM_CE5025[c]
   5-S-glutathionyl-dopamine [cytosol] -> 5-S-glutathionyl-dopamine [boundary] Closed in the default model.

352. Exchange of 5-S-Glutathionyl-Dopamine  (reversible) (EX_CE5025[e]_REV)
   5-S-glutathionyl-dopamine [boundary] -> 5-S-glutathionyl-dopamine [extracellular]

353. Exchange of 5-S-Glutathionyl-Dopamine (EX_CE5025[e])
   5-S-glutathionyl-dopamine [extracellular] -> 5-S-glutathionyl-dopamine [boundary]

354. DM_CE4888[c]
   dopaminochrome [cytosol] -> dopaminochrome [boundary] Closed in the default model.

355. DM_4abut[c]
   4-aminobutyrate [cytosol] -> 4-aminobutyrate [boundary] Closed in the default model.

356. (reversible) (HMR_9091_REV)
   4-aminobutyrate [boundary] -> 4-aminobutyrate [extracellular]

357. HMR_9091
   4-aminobutyrate [extracellular] -> 4-aminobutyrate [boundary]

358. DM_dopa[c]
   dopamine [cytosol] -> dopamine [boundary] Closed in the default model.

359. (reversible) (HMR_9092_REV)
   dopamine [boundary] -> dopamine [extracellular]

360. HMR_9092
   dopamine [extracellular] -> dopamine [boundary]

361. DM_srtn[c]
   serotonin [cytosol] -> serotonin [boundary] Closed in the default model.

362. (reversible) (HMR_9412_REV)
   serotonin [boundary] -> serotonin [extracellular]

363. HMR_9412
   serotonin [extracellular] -> serotonin [boundary]

364. DM_adrnl[c]
   adrenaline [cytosol] -> adrenaline [boundary] Closed in the default model.

365. (reversible) (HMR_9095_REV)
   adrenaline [boundary] -> adrenaline [extracellular]

366. HMR_9095
   adrenaline [extracellular] -> adrenaline [boundary]

367. DM_hista[c]
   histamine [cytosol] -> histamine [boundary] Closed in the default model.

368. Exchange of Histamine  (reversible) (EX_hista[e]_REV)
   histamine [boundary] -> histamine [extracellular]

369. Exchange of Histamine (EX_hista[e])
   histamine [extracellular] -> histamine [boundary]

370. DM_kynate[c]
   4-hydroxy-2-quinolinecarboxylic acid [cytosol] -> 4-hydroxy-2-quinolinecarboxylic acid [boundary] Closed in the default model.

371. DM_nrpphr[c]
   noradrenaline [cytosol] -> noradrenaline [boundary] Closed in the default model.

372. (reversible) (HMR_9093_REV)
   noradrenaline [boundary] -> noradrenaline [extracellular]

373. HMR_9093
   noradrenaline [extracellular] -> noradrenaline [boundary]

374. DM_tym[c]
   tyramine [cytosol] -> tyramine [boundary] Closed in the default model.

375. Exchange of Tyramine (reversible) (EX_tym[e]_REV)
   tyramine [boundary] -> tyramine [extracellular]

376. Exchange of Tyramine (EX_tym[e])
   tyramine [extracellular] -> tyramine [boundary]

377. DM_Lkynr[c]
   kynurenine [cytosol] -> kynurenine [boundary] Closed in the default model.

378. Exchange of L-Kynurenine (reversible) (EX_Lkynr[e]_REV)
   kynurenine [boundary] -> kynurenine [extracellular]

379. Exchange of L-Kynurenine (EX_Lkynr[e])
   kynurenine [extracellular] -> kynurenine [boundary]

380. DM_cbl2[m]
   cob(II)alamin [mitochondria] -> cob(II)alamin [boundary] Closed in the default model.

381. DM_cbl1[m]
   cob(I)alamin [mitochondria] -> cob(I)alamin [boundary] Closed in the default model.

382. DM_btn[m]
   biotin [mitochondria] -> biotin [boundary] Closed in the default model.

383. DM_btn[n]
   biotin [nucleus] -> biotin [boundary] Closed in the default model.

384. (reversible) (HMR_9047_REV)
   H2O [boundary] -> H2O [extracellular]

385. (reversible) (HMR_9048_REV)
   O2 [boundary] -> O2 [extracellular]

386. (reversible) (HMR_9058_REV)
   CO2 [boundary] -> CO2 [extracellular]

387. (reversible) (HMR_9072_REV)
   Pi [boundary] -> Pi [extracellular]

388. (reversible) (HMR_9073_REV)
   NH3 [boundary] -> NH3 [extracellular]

389. (reversible) (HMR_9077_REV)
   Na+ [boundary] -> Na+ [extracellular]

390. (reversible) (HMR_9079_REV)
   H+ [boundary] -> H+ [extracellular]

391. (reversible) (HMR_9081_REV)
   K+ [boundary] -> K+ [extracellular]

392. (reversible) (HMR_9255_REV)
   ADP [boundary] -> ADP [extracellular]

393. (reversible) (HMR_9262_REV)
   AMP [boundary] -> AMP [extracellular]

394. (reversible) (HMR_9287_REV)
   CMP [boundary] -> CMP [extracellular]

395. (reversible) (HMR_9340_REV)
   GDP [boundary] -> GDP [extracellular]

396. (reversible) (HMR_9352_REV)
   GTP [boundary] -> GTP [extracellular]

397. (reversible) (HMR_9354_REV)
   H2O2 [boundary] -> H2O2 [extracellular]

398. (reversible) (HMR_9376_REV)
   NAD+ [boundary] -> NAD+ [extracellular]

399. (reversible) (HMR_9377_REV)
   NADP+ [boundary] -> NADP+ [extracellular]

400. (reversible) (HMR_9435_REV)
   UDP [boundary] -> UDP [extracellular]

401. Exchange of ATP  (reversible) (EX_atp[e]_REV)
   ATP [boundary] -> ATP [extracellular]

402. Exchange of Flavin Adenine Dinucleotide Oxidized (reversible) (EX_fad[e]_REV)
   FAD [boundary] -> FAD [extracellular]

403. Exchange of Coenzyme A (reversible) (EX_coa[e]_REV)
   CoA [boundary] -> CoA [extracellular]

404. Exchange of Ppi (reversible) (EX_ppi[e]_REV)
   PPi [boundary] -> PPi [extracellular]

405. Exchange of Ammonia  (reversible) (EX_nh4[e]_REV)
   NH4+ [boundary] -> NH4+ [extracellular]

406. Glycogenin Protein Assembly (arm) (arm_r1402)
   22 alanine + 12 arginine + 12 asparagine + 26 aspartate + 1400 ATP + 6 cysteine + 15 glutamate + 14 glutamine + 18 glycine + 1400 H2O + 9 histidine + 12 isoleucine + 39 leucine + 18 lysine + 8 methionine + 20 phenylalanine + 15 proline + 31 serine + 25 threonine + 7 tryptophan + 13 tyrosine + 28 valine -> pmet_r1402  (cytosol)
   Genes: GYG2 or GYG1

407. Glycogenin Protein Assembly (No1) (r1402No1)
   0.015179 prot_O15488 [extracellular] + pmet_r1402 [cytosol] -> 1050 ADP [cytosol] + 350 AMP [cytosol] + glycogenin [cytosol] + 1050 Pi [cytosol] + 350 PPi [cytosol]
   Genes: GYG2

408. Glycogenin Protein Assembly (No2) (r1402No2)
   0.015179 prot_P46976 [extracellular] + pmet_r1402 [cytosol] -> 1050 ADP [cytosol] + 350 AMP [cytosol] + glycogenin [cytosol] + 1050 Pi [cytosol] + 350 PPi [cytosol]
   Genes: GYG1

409. Alkaline Ceramidase 1 (Acer1) Or Alkaline Ceramidase 3 (Acer3) (No1) (ACER12rNo1)
   H2O [endoplasmic reticulum] + dihydroceramide pool [endoplasmic reticulum] + 1.6614e-07 prot_Q9NUN7 [extracellular] -> sphinganine [endoplasmic reticulum] + R Total [endoplasmic reticulum]
   Genes: ACER3

410. Alkaline Ceramidase 2 (Acer2) Or Alkaline Ceramidase 3 (Acer3) (arm) (arm_ACER21g)
   ceramide pool + H2O -> pmet_ACER21g  (Golgi apparatus)
   Genes: ACER3 or ACER2

411. Alkaline Ceramidase 2 (Acer2) Or Alkaline Ceramidase 3 (Acer3) (No1) (ACER21gNo1)
   1.6614e-07 prot_Q9NUN7 [extracellular] + pmet_ACER21g [Golgi apparatus] -> sphingosine [Golgi apparatus] + R Total [Golgi apparatus]
   Genes: ACER3

412. Alkaline Ceramidase 2 (Acer2) Or Alkaline Ceramidase 3 (Acer3) (No2) (ACER21gNo2)
   3.0466e-05 prot_Q5QJU3 [extracellular] + pmet_ACER21g [Golgi apparatus] -> sphingosine [Golgi apparatus] + R Total [Golgi apparatus]
   Genes: ACER2

413. HMR_7108
   benzo[a]pyrene [extracellular] -> benzo[a]pyrene [boundary]

414. (reversible) (HMR_7108_REV)
   benzo[a]pyrene [boundary] -> benzo[a]pyrene [extracellular]

415. HMR_7110
   naphthalene [extracellular] -> naphthalene [boundary]

416. (reversible) (HMR_7110_REV)
   naphthalene [boundary] -> naphthalene [extracellular]

417. HMR_7112
   aflatoxin B1 [extracellular] -> aflatoxin B1 [boundary]

418. (reversible) (HMR_7112_REV)
   aflatoxin B1 [boundary] -> aflatoxin B1 [extracellular]

419. HMR_7114
   trichloroethene [extracellular] -> trichloroethene [boundary]

420. (reversible) (HMR_7114_REV)
   trichloroethene [boundary] -> trichloroethene [extracellular]

421. HMR_7116
   bromobenzene [extracellular] -> bromobenzene [boundary]

422. (reversible) (HMR_7116_REV)
   bromobenzene [boundary] -> bromobenzene [extracellular]

423. HMR_7118
   7,12-dimethylbenz[a]anthracene [extracellular] -> 7,12-dimethylbenz[a]anthracene [boundary]

424. (reversible) (HMR_7118_REV)
   7,12-dimethylbenz[a]anthracene [boundary] -> 7,12-dimethylbenz[a]anthracene [extracellular]

425. HMR_7120
   4-(n-nitrosomethylamino)-1-(3-pyridyl)-1-butanone [extracellular] -> 4-(n-nitrosomethylamino)-1-(3-pyridyl)-1-butanone [boundary]

426. (reversible) (HMR_7120_REV)
   4-(n-nitrosomethylamino)-1-(3-pyridyl)-1-butanone [boundary] -> 4-(n-nitrosomethylamino)-1-(3-pyridyl)-1-butanone [extracellular]

427. HMR_7122
   1-nitronaphthalene [extracellular] -> 1-nitronaphthalene [boundary]

428. (reversible) (HMR_7122_REV)
   1-nitronaphthalene [boundary] -> 1-nitronaphthalene [extracellular]

429. HMR_7124
   1,1-dichloroethylene [extracellular] -> 1,1-dichloroethylene [boundary]

430. (reversible) (HMR_7124_REV)
   1,1-dichloroethylene [boundary] -> 1,1-dichloroethylene [extracellular]

431. HMR_7126
   1,2-dibromoethane [extracellular] -> 1,2-dibromoethane [boundary]

432. (reversible) (HMR_7126_REV)
   1,2-dibromoethane [boundary] -> 1,2-dibromoethane [extracellular]

433. HMR_9024
   chylomicron [extracellular] -> chylomicron [boundary]

434. (reversible) (HMR_9024_REV)
   chylomicron [boundary] -> chylomicron [extracellular]

435. HMR_9808
   propanoate [extracellular] -> propanoate [boundary]

436. (reversible) (HMR_9808_REV)
   propanoate [boundary] -> propanoate [extracellular]

437. HMR_9809
   butyrate [extracellular] -> butyrate [boundary]

438. (reversible) (HMR_9809_REV)
   butyrate [boundary] -> butyrate [extracellular]

439. HMR_9810
   valeric acid [extracellular] -> valeric acid [boundary]

440. (reversible) (HMR_9810_REV)
   valeric acid [boundary] -> valeric acid [extracellular]

441. HMR_9811
   hexanoic acid [extracellular] -> hexanoic acid [boundary]

442. (reversible) (HMR_9811_REV)
   hexanoic acid [boundary] -> hexanoic acid [extracellular]

443. HMR_9812
   heptylic acid [extracellular] -> heptylic acid [boundary]

444. (reversible) (HMR_9812_REV)
   heptylic acid [boundary] -> heptylic acid [extracellular]

445. HMR_9813
   octanoic acid [extracellular] -> octanoic acid [boundary]

446. (reversible) (HMR_9813_REV)
   octanoic acid [boundary] -> octanoic acid [extracellular]

447. HMR_9814
   nonanoic acid [extracellular] -> nonanoic acid [boundary]

448. (reversible) (HMR_9814_REV)
   nonanoic acid [boundary] -> nonanoic acid [extracellular]

449. HMR_9815
   decanoic acid [extracellular] -> decanoic acid [boundary]

450. (reversible) (HMR_9815_REV)
   decanoic acid [boundary] -> decanoic acid [extracellular]

451. HMR_9816
   undecylic acid [extracellular] -> undecylic acid [boundary]

452. (reversible) (HMR_9816_REV)
   undecylic acid [boundary] -> undecylic acid [extracellular]

453. HMR_9033
   NEFA blood pool in [extracellular] -> NEFA blood pool in [boundary]

454. (reversible) (HMR_9033_REV)
   NEFA blood pool in [boundary] -> NEFA blood pool in [extracellular]

455. HMR_9034
   glucose [extracellular] -> glucose [boundary]

456. (reversible) (HMR_9034_REV)
   glucose [boundary] -> glucose [extracellular]

457. HMR_9036
   linolenate [extracellular] -> linolenate [boundary]

458. (reversible) (HMR_9036_REV)
   linolenate [boundary] -> linolenate [extracellular]

459. HMR_9049
   VLDL [extracellular] -> VLDL [boundary]

460. (reversible) (HMR_9049_REV)
   VLDL [boundary] -> VLDL [extracellular]

461. HMR_9052
   chylomicron remnant [extracellular] -> chylomicron remnant [boundary]

462. (reversible) (HMR_9052_REV)
   chylomicron remnant [boundary] -> chylomicron remnant [extracellular]

463. HMR_9053
   VLDL remnant [extracellular] -> VLDL remnant [boundary]

464. (reversible) (HMR_9053_REV)
   VLDL remnant [boundary] -> VLDL remnant [extracellular]

465. HMR_9055
   LDL remnant [extracellular] -> LDL remnant [boundary]

466. (reversible) (HMR_9055_REV)
   LDL remnant [boundary] -> LDL remnant [extracellular]

467. HMR_9074
   sulfate [extracellular] -> sulfate [boundary]

468. (reversible) (HMR_9074_REV)
   sulfate [boundary] -> sulfate [extracellular]

469. HMR_9075
   urate [extracellular] -> urate [boundary]

470. (reversible) (HMR_9075_REV)
   urate [boundary] -> urate [extracellular]

471. HMR_9076
   Fe2+ [extracellular] -> Fe2+ [boundary]

472. (reversible) (HMR_9076_REV)
   Fe2+ [boundary] -> Fe2+ [extracellular]

473. HMR_9078
   HCO3- [extracellular] -> HCO3- [boundary]

474. (reversible) (HMR_9078_REV)
   HCO3- [boundary] -> HCO3- [extracellular]

475. HMR_9080
   zinc [extracellular] -> zinc [boundary]

476. (reversible) (HMR_9080_REV)
   zinc [boundary] -> zinc [extracellular]

477. HMR_9082
   Ca2+ [extracellular] -> Ca2+ [boundary]

478. (reversible) (HMR_9082_REV)
   Ca2+ [boundary] -> Ca2+ [extracellular]

479. HMR_9084
   ethanolamine [extracellular] -> ethanolamine [boundary]

480. (reversible) (HMR_9084_REV)
   ethanolamine [boundary] -> ethanolamine [extracellular]

481. HMR_9085
   glycerol [extracellular] -> glycerol [boundary]

482. (reversible) (HMR_9085_REV)
   glycerol [boundary] -> glycerol [extracellular]

483. HMR_9086
   acetate [extracellular] -> acetate [boundary]

484. (reversible) (HMR_9086_REV)
   acetate [boundary] -> acetate [extracellular]

485. HMR_9087
   ornithine [extracellular] -> ornithine [boundary]

486. (reversible) (HMR_9087_REV)
   ornithine [boundary] -> ornithine [extracellular]

487. HMR_9094
   5-hydroxy-L-tryptophan [extracellular] -> 5-hydroxy-L-tryptophan [boundary]

488. (reversible) (HMR_9094_REV)
   5-hydroxy-L-tryptophan [boundary] -> 5-hydroxy-L-tryptophan [extracellular]

489. HMR_9096
   Fe3+ [extracellular] -> Fe3+ [boundary]

490. (reversible) (HMR_9096_REV)
   Fe3+ [boundary] -> Fe3+ [extracellular]

491. HMR_9097
   D-aspartate [extracellular] -> D-aspartate [boundary]

492. (reversible) (HMR_9097_REV)
   D-aspartate [boundary] -> D-aspartate [extracellular]

493. HMR_9098
   D-alanine [extracellular] -> D-alanine [boundary]

494. (reversible) (HMR_9098_REV)
   D-alanine [boundary] -> D-alanine [extracellular]

495. HMR_9099
   ethanol [extracellular] -> ethanol [boundary]

496. (reversible) (HMR_9099_REV)
   ethanol [boundary] -> ethanol [extracellular]

497. HMR_9100
   5-formyl-THF [extracellular] -> 5-formyl-THF [boundary]

498. (reversible) (HMR_9100_REV)
   5-formyl-THF [boundary] -> 5-formyl-THF [extracellular]

499. HMR_9101
   PNP [extracellular] -> PNP [boundary]

500. (reversible) (HMR_9101_REV)
   PNP [boundary] -> PNP [extracellular]

501. HMR_9105
   thiamin-P [extracellular] -> thiamin-P [boundary]

502. (reversible) (HMR_9105_REV)
   thiamin-P [boundary] -> thiamin-P [extracellular]

503. HMR_9107
   heme [extracellular] -> heme [boundary]

504. (reversible) (HMR_9107_REV)
   heme [boundary] -> heme [extracellular]

505. HMR_9108
   dihydroneopterin [extracellular] -> dihydroneopterin [boundary]

506. (reversible) (HMR_9108_REV)
   dihydroneopterin [boundary] -> dihydroneopterin [extracellular]

507. HMR_9110
   biocytin [extracellular] -> biocytin [boundary]

508. (reversible) (HMR_9110_REV)
   biocytin [boundary] -> biocytin [extracellular]

509. HMR_9111
   heparan sulfate proteoglycan [extracellular] -> heparan sulfate proteoglycan [boundary]

510. (reversible) (HMR_9111_REV)
   heparan sulfate proteoglycan [boundary] -> heparan sulfate proteoglycan [extracellular]

511. HMR_9113
   keratan sulfate I [extracellular] -> keratan sulfate I [boundary]

512. (reversible) (HMR_9113_REV)
   keratan sulfate I [boundary] -> keratan sulfate I [extracellular]

513. HMR_9114
   keratan sulfate I, degradation product 1 [extracellular] -> keratan sulfate I, degradation product 1 [boundary]

514. (reversible) (HMR_9114_REV)
   keratan sulfate I, degradation product 1 [boundary] -> keratan sulfate I, degradation product 1 [extracellular]

515. HMR_9115
   keratan sulfate II (core 2-linked) [extracellular] -> keratan sulfate II (core 2-linked) [boundary]

516. (reversible) (HMR_9115_REV)
   keratan sulfate II (core 2-linked) [boundary] -> keratan sulfate II (core 2-linked) [extracellular]

517. HMR_9116
   keratan sulfate II (core 4-linked) [extracellular] -> keratan sulfate II (core 4-linked) [boundary]

518. (reversible) (HMR_9116_REV)
   keratan sulfate II (core 4-linked) [boundary] -> keratan sulfate II (core 4-linked) [extracellular]

519. HMR_9117
   chondroitin sulfate A (GalNAc4S-GlcA) proteoglycan [extracellular] -> chondroitin sulfate A (GalNAc4S-GlcA) proteoglycan [boundary]

520. (reversible) (HMR_9117_REV)
   chondroitin sulfate A (GalNAc4S-GlcA) proteoglycan [boundary] -> chondroitin sulfate A (GalNAc4S-GlcA) proteoglycan [extracellular]

521. HMR_9118
   chondroitin sulfate B - dermatan sulfate (IdoA2S-GalNAc4S) proteoglycan [extracellular] -> chondroitin sulfate B - dermatan sulfate (IdoA2S-GalNAc4S) proteoglycan [boundary]

522. (reversible) (HMR_9118_REV)
   chondroitin sulfate B - dermatan sulfate (IdoA2S-GalNAc4S) proteoglycan [boundary] -> chondroitin sulfate B - dermatan sulfate (IdoA2S-GalNAc4S) proteoglycan [extracellular]

523. HMR_9119
   chondroitin sulfate C (GalNAc6S-GlcA) proteoglycan [extracellular] -> chondroitin sulfate C (GalNAc6S-GlcA) proteoglycan [boundary]

524. (reversible) (HMR_9119_REV)
   chondroitin sulfate C (GalNAc6S-GlcA) proteoglycan [boundary] -> chondroitin sulfate C (GalNAc6S-GlcA) proteoglycan [extracellular]

525. HMR_9120
   chondroitin sulfate D (GlcNAc6S-GlcA2S) proteoglycan [extracellular] -> chondroitin sulfate D (GlcNAc6S-GlcA2S) proteoglycan [boundary]

526. (reversible) (HMR_9120_REV)
   chondroitin sulfate D (GlcNAc6S-GlcA2S) proteoglycan [boundary] -> chondroitin sulfate D (GlcNAc6S-GlcA2S) proteoglycan [extracellular]

527. HMR_9121
   chondroitin sulfate E (GalNAc4,6diS-GlcA) proteoglycan [extracellular] -> chondroitin sulfate E (GalNAc4,6diS-GlcA) proteoglycan [boundary]

528. (reversible) (HMR_9121_REV)
   chondroitin sulfate E (GalNAc4,6diS-GlcA) proteoglycan [boundary] -> chondroitin sulfate E (GalNAc4,6diS-GlcA) proteoglycan [extracellular]

529. HMR_9122
   hyaluronate [extracellular] -> hyaluronate [boundary]

530. (reversible) (HMR_9122_REV)
   hyaluronate [boundary] -> hyaluronate [extracellular]

531. HMR_9123
   hyaluronan biosynthesis, precursor 1 [extracellular] -> hyaluronan biosynthesis, precursor 1 [boundary]

532. (reversible) (HMR_9123_REV)
   hyaluronan biosynthesis, precursor 1 [boundary] -> hyaluronan biosynthesis, precursor 1 [extracellular]

533. HMR_9124
   de-Fuc form of PA6 [extracellular] -> de-Fuc form of PA6 [boundary]

534. (reversible) (HMR_9124_REV)
   de-Fuc form of PA6 [boundary] -> de-Fuc form of PA6 [extracellular]

535. HMR_9125
   PA6 [extracellular] -> PA6 [boundary]

536. (reversible) (HMR_9125_REV)
   PA6 [boundary] -> PA6 [extracellular]

537. HMR_9126
   n2m2nmasn [extracellular] -> n2m2nmasn [boundary]

538. (reversible) (HMR_9126_REV)
   n2m2nmasn [boundary] -> n2m2nmasn [extracellular]

539. HMR_9129
   estradiol-17beta 3-glucuronide [extracellular] -> estradiol-17beta 3-glucuronide [boundary]

540. (reversible) (HMR_9129_REV)
   estradiol-17beta 3-glucuronide [boundary] -> estradiol-17beta 3-glucuronide [extracellular]

541. HMR_9132
   acetoacetate [extracellular] -> acetoacetate [boundary]

542. (reversible) (HMR_9132_REV)
   acetoacetate [boundary] -> acetoacetate [extracellular]

543. HMR_9133
   pyruvate [extracellular] -> pyruvate [boundary]

544. (reversible) (HMR_9133_REV)
   pyruvate [boundary] -> pyruvate [extracellular]

545. HMR_9134
   (R)-3-hydroxybutanoate [extracellular] -> (R)-3-hydroxybutanoate [boundary]

546. (reversible) (HMR_9134_REV)
   (R)-3-hydroxybutanoate [boundary] -> (R)-3-hydroxybutanoate [extracellular]

547. HMR_9135
   L-lactate [extracellular] -> L-lactate [boundary]

548. (reversible) (HMR_9135_REV)
   L-lactate [boundary] -> L-lactate [extracellular]

549. HMR_9136
   D-lactate [extracellular] -> D-lactate [boundary]

550. (reversible) (HMR_9136_REV)
   D-lactate [boundary] -> D-lactate [extracellular]

551. HMR_9137
   mannose [extracellular] -> mannose [boundary]

552. (reversible) (HMR_9137_REV)
   mannose [boundary] -> mannose [extracellular]

553. HMR_9139
   fructose [extracellular] -> fructose [boundary]

554. (reversible) (HMR_9139_REV)
   fructose [boundary] -> fructose [extracellular]

555. HMR_9140
   galactose [extracellular] -> galactose [boundary]

556. (reversible) (HMR_9140_REV)
   galactose [boundary] -> galactose [extracellular]

557. HMR_9141
   ADP-ribose [extracellular] -> ADP-ribose [boundary]

558. (reversible) (HMR_9141_REV)
   ADP-ribose [boundary] -> ADP-ribose [extracellular]

559. HMR_9143
   riboflavin [extracellular] -> riboflavin [boundary]

560. (reversible) (HMR_9143_REV)
   riboflavin [boundary] -> riboflavin [extracellular]

561. HMR_9150
   chloride [extracellular] -> chloride [boundary]

562. (reversible) (HMR_9150_REV)
   chloride [boundary] -> chloride [extracellular]

563. HMR_9154
   gamma-tocotrienol [extracellular] -> gamma-tocotrienol [boundary]

564. (reversible) (HMR_9154_REV)
   gamma-tocotrienol [boundary] -> gamma-tocotrienol [extracellular]

565. HMR_9156
   dITP [extracellular] -> dITP [boundary]

566. (reversible) (HMR_9156_REV)
   dITP [boundary] -> dITP [extracellular]

567. HMR_9159
   thiamin [extracellular] -> thiamin [boundary]

568. (reversible) (HMR_9159_REV)
   thiamin [boundary] -> thiamin [extracellular]

569. HMR_9160
   hydrogen-cyanide [extracellular] -> hydrogen-cyanide [boundary]

570. (reversible) (HMR_9160_REV)
   hydrogen-cyanide [boundary] -> hydrogen-cyanide [extracellular]

571. HMR_9161
   homoserine [extracellular] -> homoserine [boundary]

572. (reversible) (HMR_9161_REV)
   homoserine [boundary] -> homoserine [extracellular]

573. HMR_9163
   leukotriene F4 [extracellular] -> leukotriene F4 [boundary]

574. (reversible) (HMR_9163_REV)
   leukotriene F4 [boundary] -> leukotriene F4 [extracellular]

575. HMR_9165
   oxalate [extracellular] -> oxalate [boundary]

576. (reversible) (HMR_9165_REV)
   oxalate [boundary] -> oxalate [extracellular]

577. HMR_9167
   lipoic acid [extracellular] -> lipoic acid [boundary]

578. (reversible) (HMR_9167_REV)
   lipoic acid [boundary] -> lipoic acid [extracellular]

579. HMR_9168
   glucosamine [extracellular] -> glucosamine [boundary]

580. (reversible) (HMR_9168_REV)
   glucosamine [boundary] -> glucosamine [extracellular]

581. HMR_9169
   selenate [extracellular] -> selenate [boundary]